Results_151012_glucose_0.25_iMM904_NADcorrected_1127_FTHFLm_YPD_g_m_n_c (tlawrence3/Tasmanian-Devil): Citric Acid Cycle
Organism: Saccharomyces cerevisiae S288C
5 reactions and 8 genes.
The model file names no subsystems; reactions are grouped by the subsystem or pathway that their identifiers have in BiGG, VMH, KEGG or MetaCyc, so a group may be only a fragment of its pathway.

reaction | equation | compartment | EC | gene rule | PMID
R_CSm: Citrate synthase | Acetyl_CoA + Oxaloacetate => Citrate + Coenzyme_A | mitochondrion | 2.3.3.1, 2.3.3.16, 2.3.3.3 | CIT1 or CIT3 | -
R_ACONTm: Aconitate hydratase | Citrate <=> Isocitrate | mitochondrion | 4.2.1.3 | ACO1 or ACO2 | -
R_ICDHxm: Isocitrate dehydrogenase  NAD | Isocitrate => 2_Oxoglutarate + CO2 | mitochondrion | 1.1.1.286, 1.1.1.41 | IDH1 and IDH2 | -
R_FUM: Fumarase | Fumarate <=> L_Malate | cytosol | 4.2.1.2 | FUM1 | -
R_MDH: Malate dehydrogenase | L_Malate <=> Oxaloacetate | cytosol | 1.1.1.299, 1.1.1.37 | MDH2 | -

Genes: ACO1, ACO2, CIT1, CIT3, FUM1, IDH1, IDH2, MDH2